# Cardiolipin Biosynthesis CL(13:0/13:0/i-20:0/i-22:0) (PW309117)

Organism: Mus musculus
Category: Metabolic
Propagated by homology from PW227167

## Summary
Cardiolipin (CL) is an important component of the inner mitochondrial membrane where it constitutes about 20% of the total lipid composition. It is essential for the optimal function of numerous enzymes that are involved in mitochondrial energy metabolism (Wikipedia). Cardiolipin biosynthesis occurs mainly in the mitochondria, but there also exists an alternative synthesis route for CDP-diacylglycerol that takes place in the endoplasmic reticulum. This second route may supplement this pathway. All membrane-localized enzymes are coloured dark green in the image. First, dihydroxyacetone phosphate (or glycerone phosphate) from glycolysis is used by the cytosolic enzyme glycerol-3-phosphate dehydrogenase [NAD(+)] to synthesize sn-glycerol 3-phosphate. Second, the mitochondrial outer membrane enzyme glycerol-3-phosphate acyltransferase esterifies an acyl-group to the sn-1 position of sn-glycerol 3-phosphate to form 1-acyl-sn-glycerol 3-phosphate (lysophosphatidic acid or LPA). Third, the enzyme 1-acyl-sn-glycerol-3-phosphate acyltransferase converts LPA into phosphatidic acid (PA or 1,2-diacyl-sn-glycerol 3-phosphate) by esterifying an acyl-group to the sn-2 position of the glycerol backbone. PA is then transferred to the inner mitochondrial membrane to continue cardiolipin synthesis. Fourth, magnesium-dependent phosphatidate cytidylyltransferase catalyzes the conversion of PA into CDP-diacylglycerol. Fifth, CDP-diacylglycerol--glycerol-3-phosphate 3-phosphatidyltransferase synthesizes phosphatidylglycerophosphate (PGP). Sixth, phosphatidylglycerophosphatase and protein-tyrosine phosphatase dephosphorylates PGP to form phosphatidylglycerol (PG). Last, cardiolipin synthase catalyzes the synthesis of cardiolipin by transferring a phosphatidyl group from a second CDP-diacylglycerol to PG. It requires a divalent metal cation cofactor.

## Reactions among these elements
1. Dihydroxyacetone phosphate + NADH => Glycerol 3-phosphate + NAD; catalysed by Glycerol-3-phosphate dehydrogenase [NAD(+)], cytoplasmic (Gpd1)

## Proteins
Glycerol-3-phosphate dehydrogenase [NAD(+)], cytoplasmic (Gpd1, P13707); Glycerol-3-phosphate dehydrogenase [NAD(+)], cytoplasmic (Gpd1, Q5DTS5); 1-Acyl-sn-glycerol-3-phosphate acyltransferase epsilon (Agpat5, Q9D1E8); 1-acyl-sn-glycerol-3-phosphate acyltransferase epsilon (Agpat5, Q8CGN6); Phosphatidate cytidylyltransferase 2 (Cds2, Q99L43); Phosphatidate cytidylyltransferase 2 (Cds2, Q6NSU1); CDP-diacylglycerol--glycerol-3-phosphate 3-phosphatidyltransferase, mitochondrial (Pgs1, Q8BHF7); CDP-diacylglycerol--glycerol-3-phosphate 3-phosphatidyltransferase, mitochondrial (Pgs1, Q8R4R7); Phosphatidylglycerophosphatase and protein-tyrosine phosphatase 1 (Ptpmt1, Q66GT5); Phosphatidylglycerophosphatase and protein-tyrosine phosphatase 1 (Ptpmt1, Q9D622); Glycerol-3-phosphate acyltransferase; Cardiolipin synthase

## Genes in the diagram
Gpam, Crls1

## Metabolites
CDP-DG(i-20:0/i-22:0); Coenzyme A; Cytidine monophosphate; Cytidine triphosphate; Dihydroxyacetone phosphate; Glycerol 3-phosphate; Hydrogen Ion; NAD; NADH; PG(16:0/16:0); Phosphate; Pyrophosphate; Tridecanoyl-CoA; Water